Pathway: Biosynthesis of nucleotide sugars - Wolbachia endosymbiont of Culex quinquefasciatus Pel
KEGG pathway wpi01250
Organism: Wolbachia endosymbiont of Culex quinquefasciatus Pel (Prokaryotes > Bacteria > Alphaproteobacteria > Wolbachia)
Projected from a reference pathway through KEGG orthologs, so not all of it need apply to this organism.
Class: Pathway map

[UDP-MurNAc biosynthesis, Fru-6P => UDP-MurNAc (module M00995, partly present)]
Step 1: D-Fructose 6-phosphate => D-Glucosamine 6-phosphate. L-Glutamine + D-Fructose 6-phosphate <=> L-Glutamate + D-Glucosamine 6-phosphate (R00768, EC 2.6.1.16). Catalysed by glutamine---fructose-6-phosphate transaminase (isomerizing): glmS (WP1241).
Step 2: D-Glucosamine 6-phosphate => alpha-D-Glucosamine 1-phosphate. Reaction R02060. No gene is listed for this step.
Step 3: alpha-D-Glucosamine 1-phosphate => N-Acetyl-alpha-D-glucosamine 1-phosphate. Acetyl-CoA + alpha-D-Glucosamine 1-phosphate <=> CoA + N-Acetyl-alpha-D-glucosamine 1-phosphate (R05332, EC 2.3.1.157). Catalysed by bifunctional UDP-N-acetylglucosamine pyrophosphorylase / glucosamine-1-phosphate N-acetyltransferase: glmU (WP1136).
Step 4: N-Acetyl-alpha-D-glucosamine 1-phosphate => UDP-N-acetyl-alpha-D-glucosamine. UTP + N-Acetyl-alpha-D-glucosamine 1-phosphate <=> Diphosphate + UDP-N-acetyl-alpha-D-glucosamine (R00416, EC 2.7.7.23). Catalysed by bifunctional UDP-N-acetylglucosamine pyrophosphorylase / glucosamine-1-phosphate N-acetyltransferase: glmU.
Step 5: UDP-N-acetyl-alpha-D-glucosamine => UDP-N-acetyl-3-(1-carboxyvinyl)-D-glucosamine. Phosphoenolpyruvate + UDP-N-acetyl-alpha-D-glucosamine <=> UDP-N-acetyl-3-(1-carboxyvinyl)-D-glucosamine + Orthophosphate (R00660, EC 2.5.1.7). Catalysed by UDP-N-acetylglucosamine 1-carboxyvinyltransferase: murA (WP0760).
Step 6: UDP-N-acetyl-3-(1-carboxyvinyl)-D-glucosamine => UDP-N-acetylmuramate. UDP-N-acetylmuramate + NAD+ <=> UDP-N-acetyl-3-(1-carboxyvinyl)-D-glucosamine + NADH + H+ (R03191, EC 1.3.1.98). Catalysed by UDP-N-acetylmuramate dehydrogenase: murB (WP0473). Alternatively: UDP-N-acetylmuramate + NADP+ <=> UDP-N-acetyl-3-(1-carboxyvinyl)-D-glucosamine + NADPH + H+ (R03192, EC 1.3.1.98). Catalysed by UDP-N-acetylmuramate dehydrogenase: murB.

[Further reactions]
D-Mannose 6-phosphate <=> D-Mannose 1-phosphate (R01818, EC 5.4.2.8). Catalysed by phosphomannomutase: WP1131.
